One subsystem of AGORA2 Salmonella enterica subsp enterica serovar Hartford str 2012K 0272, a genome-scale metabolic model of Salmonella enterica subsp enterica serovar Hartford str 2012K 0272, version 2.01: 201 reactions and 64 genes (part 1 of 2).

reaction | equation | compartment | EC | gene rule | PMID
CDPcholine:1-alkenyl-2-acylglycerol cholinephosphotransferase | 1-Alkenyl-2-acylglycerol + CDPcholine <=> Choline plasmalogen + CMP + H+ | cytosol | - | WP_000039997.1 | -
Acetyl-CoA:1-alkyl-sn-glycero-3-phosphate 2-O-acetyltransferase | 1-alkyl-sn-glycerol 3-phosphate(1-) + Acetyl-CoA + H+ <=> 2-Acetyl-1-alkyl-sn-glycero-3-phosphate + CoA | cytosol | - | WP_001263889.1 or L092_RS0110170 | -
14-methyl-hexa-decanoyl-ACP[acyl-carrier-protein] transferase | 14-methyl-hexa-decanoyl-ACP + CoA <=> acyl carrier protein + fa12coa,Anteiso-C17:0 CoA Anteisoheptadecanoyl-CoA | cytosol | 2.3.1.180 | L092_RS0109530 | -
2-methylbutanoyl-CoA[acyl-carrier-protein] transferase | 2-methylbutanoyl-CoA(4-) + acyl carrier protein <=> 2-methylbutanoyl-ACP,2-methylbutyryl-ACP + CoA | cytosol | 2.3.1.180 | L092_RS0109530 | -
12-methyl-tetra-decanoyl-ACP[acyl-carrier-protein] transferase | 12-methyl-tetra-decanoyl-ACP + CoA <=> acyl carrier protein + fa4coa,Anteiso-C15:0 CoA Anteisopentadecanoyl-CoA | cytosol | 2.3.1.180 | L092_RS0109530 | -
2-methylpropionyl-CoA[acyl-carrier-protein] transferase | acyl carrier protein + isobutyryl-CoA(4-) <=> 2-methylpropionyl-ACP,isobutyryl-ACP + CoA | cytosol | 2.3.1.180 | L092_RS0109530 | -
14-methyl-pentadecanoyl-ACP[acyl-carrier-protein] transferase | 14-methyl-pentadecanoyl-ACP + CoA <=> acyl carrier protein + fa6coa,Iso-C16:0 CoA Isohexadecanoyl-CoA | cytosol | 2.3.1.180 | L092_RS0109530 | -
15-methyl-hexa-decanoyl-ACP[acyl-carrier-protein] transferase | 15-methyl-hexa-decanoyl-ACP + CoA <=> acyl carrier protein + fa11coa, Iso-C17:0 CoA Isoheptadecanoyl-CoA | cytosol | 2.3.1.180 | L092_RS0109530 | -
13-methyl-tetra-decanoyl-ACP[acyl-carrier-protein] transferase | 13-methyl-tetra-decanoyl-ACP + CoA <=> acyl carrier protein + fa3coa,Iso-C15:0 CoA Isopentadecanoyl-CoA | cytosol | 2.3.1.180 | L092_RS0109530 | -
12-methyl-tridecanoyl-ACP[acyl-carrier-protein] transferase | 12-methyl-tridecanoyl-ACP + CoA <=> acyl carrier protein + fa1coa,Iso-C14:0 CoA Isotetradecanoyl-CoA | cytosol | 2.3.1.180 | L092_RS0109530 | -
3-methylbutanoyl-CoA[acyl-carrier-protein] transferase | acyl carrier protein + Isovaleryl-CoA <=> 3-methylbutanoyl-ACP,isovaleryl-ACP + CoA | cytosol | 2.3.1.180 | L092_RS0109530 | -
hexadecanoyl-ACP[acyl-carrier-protein] transferase | CoA + Palmitoyl-ACP (n-C16:0ACP) <=> acyl carrier protein + Palmitoyl-CoA (n-C16:0CoA) | cytosol | 2.3.1.180 | L092_RS0109530 | -
stearyl-ACP[acyl-carrier-protein] transferase | CoA + Octadecanoyl-ACP (n-C18:0ACP) <=> acyl carrier protein + Stearoyl-CoA (n-C18:0CoA) | cytosol | 2.3.1.180 | L092_RS0109530 | -
tetradecanoyl-ACP[acyl-carrier-protein] transferase | CoA + Myristoyl-ACP (n-C14:0ACP) <=> acyl carrier protein + Tetradecanoyl-CoA (n-C14:0CoA) | cytosol | 2.3.1.180 | L092_RS0109530 | -
myristoyl-1-acylglycerol-3-phosphate O-acyltransferase | 1-tetradecanoyl-sn-glycerol 3-phosphate + Tetradecanoyl-CoA (n-C14:0CoA) => CoA + 1,2-ditetradecanoyl-sn-glycerol 3-phosphate | cytosol | 2.3.1.51 | L092_RS0118930 or WP_000965730.1 | -
CDP-diacylglycerol synthetase (n-C14:0) | CTP + H+ + 1,2-ditetradecanoyl-sn-glycerol 3-phosphate => CDP-1,2-ditetradecanoylglycerol + Diphosphate | cytosol | 2.7.7.41 | L092_RS0116320 or WP_000922422.1 | -
CDP-Diacylglycerol pyrophostatase (n-C14:0) | CDP-1,2-ditetradecanoylglycerol + H2O => CMP + 2 H+ + 1,2-ditetradecanoyl-sn-glycerol 3-phosphate | cytosol | 3.6.1.26 | WP_000750762.1 or L092_RS0100355 | -
Phosphatidylglycerol synthase (n-C14:0) | CDP-1,2-ditetradecanoylglycerol + Glycerol 3-phosphate => CMP + H+ + Phosphatidylglycerophosphate (ditetradecanoyl, n-C14:0) | cytosol | 2.7.8.5 | L092_RS0113395 or WP_001160192.1 | -
phosphatidylglycerol phosphate phosphatase (n-C14:0) | H2O + Phosphatidylglycerophosphate (ditetradecanoyl, n-C14:0) => Phosphatidylglycerol (ditetradecanoyl, n-C14:0) + phosphate | cytosol | 3.1.3.27 | (L092_RS0111275 or WP_000154063.1) or (L092_RS0107235 or WP_000948636.1) | -
myristoyl-cardiolipin synthase | 2 Phosphatidylglycerol (ditetradecanoyl, n-C14:0) <=> cardiolipin (tetratetradecanoyl, n-C14:0) + Glycerol | cytosol | 2.7.8.- | L092_RS0103730 or L092_RS0107390 | -
palmitoyl-cardiolipin synthase | 2 Phosphatidylglycerol (dihexadecanoyl, n-C16:0) <=> cardiolipin (tetrahexadecanoyl, n-C16:0) + Glycerol | cytosol | 2.7.8.- | L092_RS0107390 or L092_RS0103730 | -
stearoyl-cardiolipin synthase | 2 Phosphatidylglycerol (dioctadecanoyl, n-C18:0) <=> cardiolipin (tetraoctadecanoyl, n-C18:0) + Glycerol | cytosol | 2.7.8.- | L092_RS0103730 or L092_RS0107390 | -
anteisopentadecanoyl-cardiolipin synthase | 2 Phosphatidylglycerol (12-methyl-tetradecanoyl, anteiso-C15) <=> cardiolipin (12-methyl-tetradecanoyl, anteiso-C15) + Glycerol | cytosol | 2.7.8.- | L092_RS0107390 or L092_RS0103730 | -
anteisoheptadecanoyl-cardiolipin synthase | 2 Phosphatidylglycerol (14-methyl-hexadecanoyl, anteiso-C17) <=> cardiolipin (14-methyl-hexadecanoyl, anteiso-C17) + Glycerol | cytosol | 2.7.8.- | L092_RS0107390 or L092_RS0103730 | -
isotetradecanoyl-cardiolipin synthase | 2 Phosphatidylglycerol (12-methyltridecanoyl, iso-C14) <=> cardiolipin (12-methyl-tridecanoyl, iso-C14) + Glycerol | cytosol | 2.7.8.- | L092_RS0103730 or L092_RS0107390 | -
isopentadecanoyl-cardiolipin synthase | 2 Phosphatidylglycerol (13-methyltetradecanoyl, iso-C15) <=> cardiolipin (13-methyl-tetradecanoyl, iso-C15) + Glycerol | cytosol | 2.7.8.- | L092_RS0107390 or L092_RS0103730 | -
isohexadecanoyl-cardiolipin synthase | 2 Phosphatidylglycerol (14-methylpentadecanoyl, iso-C16) <=> cardiolipin (14-methyl-pentadecanoyl, iso-C16) + Glycerol | cytosol | 2.7.8.- | L092_RS0107390 or L092_RS0103730 | -
isoheptadecanoyl-cardiolipin synthase | 2 Phosphatidylglycerol (15-methyl-hexadecanoyl, iso-C17) <=> cardiolipin (15-methyl-hexadecanoyl, iso-C17) + Glycerol | cytosol | 2.7.8.- | L092_RS0103730 or L092_RS0107390 | -
Glycerol dehydrogenase | Glycerol + NAD+ => glycerone + H+ + NADH | cytosol | 1.1.1.6 | (WP_000258847.1 or L092_RS0122680 or WP_000374031.1 or L092_RS0100585 or L092_RS0121940) or (WP_000374031.1 or L092_RS0121940 or L092_RS0100585 or WP_000258847.1 or L092_RS0122680) | -
Glycerol Kinase | ATP + Glycerol => ADP + Glycerol 3-phosphate + H+ | cytosol | 2.7.1.30 | L092_RS0100465 or WP_000136808.1 | -
glycerol-3-phosphate acyltransferase (C12:0) | Dodecanoyl-ACP (n-C12:0ACP) + Glycerol 3-phosphate => 1-acyl-sn-glycerol 3-phosphate(2-) + acyl carrier protein | cytosol | 2.3.1.15 | (L092_RS0112845 or WP_001272784.1) or (L092_RS0119100 and L092_RS0109520) | -
1-tetradecanoyl-sn-glycerol 3-phosphate O-acyltransferase (n-C12:0) | 1-acyl-sn-glycerol 3-phosphate(2-) + Dodecanoyl-ACP (n-C12:0ACP) => acyl carrier protein + 1,2-didodecanoyl-sn-glycerol 3-phosphate | cytosol | 2.3.1.51 | L092_RS0118930 or WP_000965730.1 | -
CDP-diacylglycerol synthetase (n-C12:0) | CTP + H+ + 1,2-didodecanoyl-sn-glycerol 3-phosphate => CDP-1,2-didodecanoylglycerol + Diphosphate | cytosol | 2.7.7.41 | WP_000922422.1 or L092_RS0116320 | -
CDP-Diacylglycerol pyrophostatase (n-C12:0) | CDP-1,2-didodecanoylglycerol + H2O => CMP + 2 H+ + 1,2-didodecanoyl-sn-glycerol 3-phosphate | cytosol | 3.6.1.26 | WP_000750762.1 or L092_RS0100355 | -
Phosphatidylglycerol synthase (n-C12:0) | CDP-1,2-didodecanoylglycerol + Glycerol 3-phosphate => CMP + H+ + Phosphatidylglycerophosphate (didodecanoyl, n-C12:0) | cytosol | 2.7.8.5 | WP_001160192.1 or L092_RS0113395 | -
phosphatidylglycerol phosphate phosphatase (n-C14:0) | H2O + Phosphatidylglycerophosphate (didodecanoyl, n-C12:0) => Phosphatidylglycerol (didodecanoyl, n-C12:0) + phosphate | cytosol | 3.1.3.27 | (WP_000154063.1 or L092_RS0111275) or (L092_RS0107235 or WP_000948636.1) | -
Phosphatidylserine syntase (n-C12:0) | CDP-1,2-didodecanoylglycerol + L-serine => CMP + H+ + phosphatidylserine (didodecanoyl, n-C12:0) | cytosol | 2.7.8.8 | L092_RS0102055 | -
Phosphatidylserine decarboxylase (n-C12:0) | H+ + phosphatidylserine (didodecanoyl, n-C12:0) => CO2 + phosphatidylethanolamine (didodecanoyl, n-C12:0) | cytosol | 4.1.1.65 | L092_RS0104910 | -
Lysophospholipase L1 (2-acylglycerophosphotidate, n-C12:0) | 1-acyl-sn-glycerol 3-phosphate(2-) + H2O => laurate + Glycerol 3-phosphate + H+ | cytosol | 3.1.1.5 | WP_000487685.1 or L092_RS0108585 | -
glycerol-3-phosphate acyltransferase (C14:0) | Glycerol 3-phosphate + Myristoyl-ACP (n-C14:0ACP) => 1-tetradecanoyl-sn-glycerol 3-phosphate + acyl carrier protein | cytosol | 2.3.1.15 | (L092_RS0112845 or WP_001272784.1) or (L092_RS0109520 and L092_RS0119100) | -
1-tetradecanoyl-sn-glycerol 3-phosphate O-acyltransferase (n-C14:0) | 1-tetradecanoyl-sn-glycerol 3-phosphate + Myristoyl-ACP (n-C14:0ACP) => acyl carrier protein + 1,2-ditetradecanoyl-sn-glycerol 3-phosphate | cytosol | 2.3.1.51 | WP_000965730.1 or L092_RS0118930 | -
Lysophospholipase L1 (2-acylglycerophosphotidate, n-C14:0) | 1-tetradecanoyl-sn-glycerol 3-phosphate + H2O => Glycerol 3-phosphate + H+ + tetradecanoate (n-C14:0) | cytosol | 3.1.1.5 | WP_000487685.1 or L092_RS0108585 | -
glycerol-3-phosphate acyltransferase (C14:1) | Glycerol 3-phosphate + cis-tetradec-7-enoyl-[acyl-carrier protein] (n-C14:1) => 1-tetradec-7-enoyl-sn-glycerol 3-phosphate + acyl carrier protein | cytosol | 2.3.1.15 | (L092_RS0112845 or WP_001272784.1) or (L092_RS0119100 and L092_RS0109520) | -
1-tetradec-7-enoyl-sn-glycerol 3-phosphate O-acyltransferase (n-C14:1) | 1-tetradec-7-enoyl-sn-glycerol 3-phosphate + cis-tetradec-7-enoyl-[acyl-carrier protein] (n-C14:1) => acyl carrier protein + 1,2-ditetradec-7-enoyl-sn-glycerol 3-phosphate | cytosol | 2.3.1.51 | WP_000965730.1 or L092_RS0118930 | -
CDP-diacylglycerol synthetase (n-C14:1) | CTP + H+ + 1,2-ditetradec-7-enoyl-sn-glycerol 3-phosphate => CDP-1,2-ditetradec-7-enoylglycerol + Diphosphate | cytosol | 2.7.7.41 | WP_000922422.1 or L092_RS0116320 | -
CDP-Diacylglycerol pyrophostatase (n-C14:1) | CDP-1,2-ditetradec-7-enoylglycerol + H2O => CMP + 2 H+ + 1,2-ditetradec-7-enoyl-sn-glycerol 3-phosphate | cytosol | 3.6.1.26 | L092_RS0100355 or WP_000750762.1 | -
Phosphatidylglycerol synthase (n-C14:1) | CDP-1,2-ditetradec-7-enoylglycerol + Glycerol 3-phosphate => CMP + H+ + Phosphatidylglycerophosphate (ditetradec-7-enoyl, n-C14:1) | cytosol | 2.7.8.5 | L092_RS0113395 or WP_001160192.1 | -
phosphatidylglycerol phosphate phosphatase (n-C14:1) | H2O + Phosphatidylglycerophosphate (ditetradec-7-enoyl, n-C14:1) => Phosphatidylglycerol (ditetradec-7-enoyl, n-C14:1) + phosphate | cytosol | 3.1.3.27 | (L092_RS0111275 or WP_000154063.1) or (L092_RS0107235 or WP_000948636.1) | -
Phosphatidylserine syntase (n-C14:1) | CDP-1,2-ditetradec-7-enoylglycerol + L-serine => CMP + H+ + phosphatidylserine (ditetradec-7-enoyl, n-C14:1) | cytosol | 2.7.8.8 | L092_RS0102055 | -
Phosphatidylserine decarboxylase (n-C14:1) | H+ + phosphatidylserine (ditetradec-7-enoyl, n-C14:1) => CO2 + phosphatidylethanolamine (ditetradec-7-enoyl, n-C14:1) | cytosol | 4.1.1.65 | L092_RS0104910 | -
Lysophospholipase L1 (2-acylglycerophosphotidate, n-C14:1) | 1-tetradec-7-enoyl-sn-glycerol 3-phosphate + H2O => Glycerol 3-phosphate + H+ + tetradecenoate (n-C14:1) | cytosol | 3.1.1.5 | WP_000487685.1 or L092_RS0108585 | -
glycerol-3-phosphate acyltransferase (C16:0) | Glycerol 3-phosphate + Palmitoyl-ACP (n-C16:0ACP) => 1-hexadecanoyl-sn-glycerol 3-phosphate + acyl carrier protein | cytosol | 2.3.1.15 | (L092_RS0112845 or WP_001272784.1) or (L092_RS0109520 and L092_RS0119100) | -
palmitoyl-1-acylglycerol-3-phosphate O-acyltransferase | 1-hexadecanoyl-sn-glycerol 3-phosphate + Palmitoyl-CoA (n-C16:0CoA) => CoA + 1,2-dihexadecanoyl-sn-glycerol 3-phosphate | cytosol | 2.3.1.51 | L092_RS0118930 or WP_000965730.1 | -
CDP-diacylglycerol synthetase (n-C16:0) | CTP + H+ + 1,2-dihexadecanoyl-sn-glycerol 3-phosphate => CDP-1,2-dihexadecanoylglycerol + Diphosphate | cytosol | 2.7.7.41 | WP_000922422.1 or L092_RS0116320 | -
CDP-Diacylglycerol pyrophostatase (n-C16:0) | CDP-1,2-dihexadecanoylglycerol + H2O => CMP + 2 H+ + 1,2-dihexadecanoyl-sn-glycerol 3-phosphate | cytosol | 3.6.1.26 | L092_RS0100355 or WP_000750762.1 | -
Phosphatidylglycerol synthase (n-C16:0) | CDP-1,2-dihexadecanoylglycerol + Glycerol 3-phosphate => CMP + H+ + Phosphatidylglycerophosphate (dihexadecanoyl, n-C16:0) | cytosol | 2.7.8.5 | L092_RS0113395 or WP_001160192.1 | -
phosphatidylglycerol phosphate phosphatase (n-C16:0) | H2O + Phosphatidylglycerophosphate (dihexadecanoyl, n-C16:0) => Phosphatidylglycerol (dihexadecanoyl, n-C16:0) + phosphate | cytosol | 3.1.3.27 | (L092_RS0111275 or WP_000154063.1) or (L092_RS0107235 or WP_000948636.1) | -
Phosphatidylserine syntase (n-C16:0) | CDP-1,2-dihexadecanoylglycerol + L-serine => CMP + H+ + phosphatidylserine (dihexadecanoyl, n-C16:0) | cytosol | 2.7.8.8 | L092_RS0102055 | -
Phosphatidylserine decarboxylase (n-C16:0) | H+ + phosphatidylserine (dihexadecanoyl, n-C16:0) => CO2 + phosphatidylethanolamine (dihexadecanoyl, n-C16:0) | cytosol | 4.1.1.65 | L092_RS0104910 | -
1-hexadecanoyl-sn-glycerol 3-phosphate O-acyltransferase (n-C16:0) | 1-hexadecanoyl-sn-glycerol 3-phosphate + Palmitoyl-ACP (n-C16:0ACP) => acyl carrier protein + 1,2-dihexadecanoyl-sn-glycerol 3-phosphate | cytosol | 2.3.1.51 | WP_000965730.1 or L092_RS0118930 | -
Lysophospholipase L1 (2-acylglycerophosphotidate, n-C16:0) | 1-hexadecanoyl-sn-glycerol 3-phosphate + H2O => Glycerol 3-phosphate + H+ + Hexadecanoate (n-C16:0) | cytosol | 3.1.1.5 | L092_RS0108585 or WP_000487685.1 | -
glycerol-3-phosphate acyltransferase (C16:1) | Glycerol 3-phosphate + cis-hexadec-9-enoyl-[acyl-carrier protein] (n-C16:1) => 1-hexadec-9-enoyl-sn-glycerol 3-phosphate + acyl carrier protein | cytosol | 2.3.1.15 | (L092_RS0112845 or WP_001272784.1) or (L092_RS0119100 and L092_RS0109520) | -
1-hexadec-7-enoyl-sn-glycerol 3-phosphate O-acyltransferase (n-C16:1) | 1-hexadec-9-enoyl-sn-glycerol 3-phosphate + cis-hexadec-9-enoyl-[acyl-carrier protein] (n-C16:1) => acyl carrier protein + 1,2-dihexadec-9-enoyl-sn-glycerol 3-phosphate | cytosol | 2.3.1.51 | L092_RS0118930 or WP_000965730.1 | -
CDP-diacylglycerol synthetase (n-C16:1) | CTP + H+ + 1,2-dihexadec-9-enoyl-sn-glycerol 3-phosphate => CDP-1,2-dihexadec-9-enoylglycerol + Diphosphate | cytosol | 2.7.7.41 | L092_RS0116320 or WP_000922422.1 | -
CDP-Diacylglycerol pyrophostatase (n-C16:1) | CDP-1,2-dihexadec-9-enoylglycerol + H2O => CMP + 2 H+ + 1,2-dihexadec-9-enoyl-sn-glycerol 3-phosphate | cytosol | 3.6.1.26 | WP_000750762.1 or L092_RS0100355 | -
Phosphatidylglycerol synthase (n-C16:1) | CDP-1,2-dihexadec-9-enoylglycerol + Glycerol 3-phosphate => CMP + H+ + Phosphatidylglycerophosphate (dihexadec-9-enoyl, n-C16:1) | cytosol | 2.7.8.5 | L092_RS0113395 or WP_001160192.1 | -
phosphatidylglycerol phosphate phosphatase (n-C16:1) | H2O + Phosphatidylglycerophosphate (dihexadec-9-enoyl, n-C16:1) => Phosphatidylglycerol (dihexadec-9-enoyl, n-C16:1) + phosphate | cytosol | 3.1.3.27 | (WP_000154063.1 or L092_RS0111275) or (WP_000948636.1 or L092_RS0107235) | -
Phosphatidylserine syntase (n-C16:1) | CDP-1,2-dihexadec-9-enoylglycerol + L-serine => CMP + H+ + phosphatidylserine (dihexadec-9-enoyl, n-C16:1) | cytosol | 2.7.8.8 | L092_RS0102055 | -
Phosphatidylserine decarboxylase (n-C16:1) | H+ + phosphatidylserine (dihexadec-9-enoyl, n-C16:1) => CO2 + phosphatidylethanolamine (dihexadec-9enoyl, n-C16:1) | cytosol | 4.1.1.65 | L092_RS0104910 | -
Lysophospholipase L1 (2-acylglycerophosphotidate, n-C16:1) | 1-hexadec-9-enoyl-sn-glycerol 3-phosphate + H2O => Glycerol 3-phosphate + H+ + Hexadecenoate (n-C16:1) | cytosol | 3.1.1.5 | WP_000487685.1 or L092_RS0108585 | -
glycerol-3-phosphate acyltransferase (C18:0) | Glycerol 3-phosphate + Octadecanoyl-ACP (n-C18:0ACP) => 1-octadecanoyl-sn-glycerol 3-phosphate + acyl carrier protein | cytosol | 2.3.1.15 | (L092_RS0112845 or WP_001272784.1) or (L092_RS0109520 and L092_RS0119100) | -
stearoyl-1-acylglycerol-3-phosphate O-acyltransferase | 1-octadecanoyl-sn-glycerol 3-phosphate + Stearoyl-CoA (n-C18:0CoA) => CoA + 1,2-dioctadecanoyl-sn-glycerol 3-phosphate | cytosol | 2.3.1.51 | WP_000965730.1 or L092_RS0118930 | -
CDP-diacylglycerol synthetase (n-C18:0) | CTP + H+ + 1,2-dioctadecanoyl-sn-glycerol 3-phosphate => CDP-1,2-dioctadecanoylglycerol + Diphosphate | cytosol | 2.7.7.41 | L092_RS0116320 or WP_000922422.1 | -
CDP-Diacylglycerol pyrophostatase (n-C18:0) | CDP-1,2-dioctadecanoylglycerol + H2O => CMP + 2 H+ + 1,2-dioctadecanoyl-sn-glycerol 3-phosphate | cytosol | 3.6.1.26 | WP_000750762.1 or L092_RS0100355 | -
Phosphatidylglycerol synthase (n-C18:0) | CDP-1,2-dioctadecanoylglycerol + Glycerol 3-phosphate => CMP + H+ + Phosphatidylglycerophosphate (dioctadecanoyl, n-C18:0) | cytosol | 2.7.8.5 | WP_001160192.1 or L092_RS0113395 | -
phosphatidylglycerol phosphate phosphatase (n-C18:0) | H2O + Phosphatidylglycerophosphate (dioctadecanoyl, n-C18:0) => Phosphatidylglycerol (dioctadecanoyl, n-C18:0) + phosphate | cytosol | 3.1.3.27 | (L092_RS0111275 or WP_000154063.1) or (WP_000948636.1 or L092_RS0107235) | -
Phosphatidylserine syntase (n-C18:0) | CDP-1,2-dioctadecanoylglycerol + L-serine => CMP + H+ + phosphatidylserine (dioctadecanoyl, n-C18:0) | cytosol | 2.7.8.8 | L092_RS0102055 | -
Phosphatidylserine decarboxylase (n-C18:0) | H+ + phosphatidylserine (dioctadecanoyl, n-C18:0) => CO2 + phosphatidylethanolamine (dioctadecanoyl, n-C18:0) | cytosol | 4.1.1.65 | L092_RS0104910 | -
1-octadecanoyl-sn-glycerol 3-phosphate O-acyltransferase (n-C18:0) | 1-octadecanoyl-sn-glycerol 3-phosphate + Octadecanoyl-ACP (n-C18:0ACP) => acyl carrier protein + 1,2-dioctadecanoyl-sn-glycerol 3-phosphate | cytosol | 2.3.1.51 | L092_RS0118930 or WP_000965730.1 | -
Lysophospholipase L1 (2-acylglycerophosphotidate, n-C18:0) | 1-octadecanoyl-sn-glycerol 3-phosphate + H2O => Glycerol 3-phosphate + H+ + octadecanoate (n-C18:0) | cytosol | 3.1.1.5 | WP_000487685.1 or L092_RS0108585 | -
glycerol-3-phosphate acyltransferase (C18:1) | Glycerol 3-phosphate + cis-octadec-11-enoyl-[acyl-carrier protein] (n-C18:1) => 1-octadec-11-enoyl-sn-glycerol 3-phosphate + acyl carrier protein | cytosol | 2.3.1.15 | (L092_RS0112845 or WP_001272784.1) or (L092_RS0119100 and L092_RS0109520) | -
1-octadec-7-enoyl-sn-glycerol 3-phosphate O-acyltransferase (n-C18:1) | 1-octadec-11-enoyl-sn-glycerol 3-phosphate + cis-octadec-11-enoyl-[acyl-carrier protein] (n-C18:1) => acyl carrier protein + 1,2-dioctadec-11-enoyl-sn-glycerol 3-phosphate | cytosol | 2.3.1.51 | WP_000965730.1 or L092_RS0118930 | -
CDP-diacylglycerol synthetase (n-C18:1) | CTP + H+ + 1,2-dioctadec-11-enoyl-sn-glycerol 3-phosphate => CDP-1,2-dioctadec-11-enoylglycerol + Diphosphate | cytosol | 2.7.7.41 | L092_RS0116320 or WP_000922422.1 | -
CDP-Diacylglycerol pyrophostatase (n-C18:1) | CDP-1,2-dioctadec-11-enoylglycerol + H2O => CMP + 2 H+ + 1,2-dioctadec-11-enoyl-sn-glycerol 3-phosphate | cytosol | 3.6.1.26 | WP_000750762.1 or L092_RS0100355 | -
Phosphatidylglycerol synthase (n-C18:1) | CDP-1,2-dioctadec-11-enoylglycerol + Glycerol 3-phosphate => CMP + H+ + Phosphatidylglycerophosphate (dioctadec-11-enoyl, n-C18:1) | cytosol | 2.7.8.5 | WP_001160192.1 or L092_RS0113395 | -
phosphatidylglycerol phosphate phosphatase (n-C18:1) | H2O + Phosphatidylglycerophosphate (dioctadec-11-enoyl, n-C18:1) => Phosphatidylglycerol (dioctadec-11-enoyl, n-C18:1) + phosphate | cytosol | 3.1.3.27 | (L092_RS0111275 or WP_000154063.1) or (WP_000948636.1 or L092_RS0107235) | -
Phosphatidylserine syntase (n-C18:1) | CDP-1,2-dioctadec-11-enoylglycerol + L-serine => CMP + H+ + phosphatidylserine (dioctadec-11-enoyl, n-C18:1) | cytosol | 2.7.8.8 | L092_RS0102055 | -
Phosphatidylserine decarboxylase (n-C18:1) | H+ + phosphatidylserine (dioctadec-11-enoyl, n-C18:1) => CO2 + phosphatidylethanolamine (dioctadec-11-enoyl, n-C18:1) | cytosol | 4.1.1.65 | L092_RS0104910 | -
Lysophospholipase L1 (2-acylglycerophosphotidate, n-C18:1) | 1-octadec-11-enoyl-sn-glycerol 3-phosphate + H2O => Glycerol 3-phosphate + H+ + octadecenoate (n-C18:1) | cytosol | 3.1.1.5 | L092_RS0108585 or WP_000487685.1 | -
anteisopentadecanoyl-glycerol-3-phosphate O-acyltransferase | fa4coa,Anteiso-C15:0 CoA Anteisopentadecanoyl-CoA + Glycerol 3-phosphate + H+ => 1-anteisopentadecanoyl-sn-glycerol 3-phosphate (12-methyl-tetradecanoyl, anteiso-C15) + CoA | cytosol | 2.3.1.15 | (WP_001272784.1 or L092_RS0112845) or (L092_RS0119100 and L092_RS0109520) | -
anteisopentadecanoyl-1-acylglycerol-3-phosphate O-acyltransferase | 1-anteisopentadecanoyl-sn-glycerol 3-phosphate (12-methyl-tetradecanoyl, anteiso-C15) + fa4coa,Anteiso-C15:0 CoA Anteisopentadecanoyl-CoA => CoA + H+ + 1,2-dianteisopentadecanoyl-sn-glycerol 3-phosphate (12-methyl-tetradecanoyl, anteiso-C15) | cytosol | 2.3.1.51 | L092_RS0118930 or WP_000965730.1 | -
anteisopentadecanoyl-phosphatidate cytidylyltransferase | CTP + H+ + 1,2-dianteisopentadecanoyl-sn-glycerol 3-phosphate (12-methyl-tetradecanoyl, anteiso-C15) => CDP-1,2-dianteisopentadecanoylglycerol (12-methyl-tetradecanoyl, anteiso-C15) + Diphosphate | cytosol | 2.7.7.41 | L092_RS0116320 or WP_000922422.1 | -
anteisopentadecanoyl-CDPdiacylglycerolsn-glycerol-3-phosphate 3-phosphatidyltransferase | CDP-1,2-dianteisopentadecanoylglycerol (12-methyl-tetradecanoyl, anteiso-C15) + Glycerol 3-phosphate => CMP + H+ + Phosphatidylglycerophosphate (12-methyl-tetradecanoyl, anteiso-C15) | cytosol | 2.7.8.5 | WP_001160192.1 or L092_RS0113395 | -
anteisopentadecanoyl-Phosphatidylglycerophosphate phosphohydrolase | H2O + Phosphatidylglycerophosphate (12-methyl-tetradecanoyl, anteiso-C15) => Phosphatidylglycerol (12-methyl-tetradecanoyl, anteiso-C15) + phosphate | cytosol | 3.1.3.27 | (WP_000154063.1 or L092_RS0111275) or (L092_RS0107235 or WP_000948636.1) | -
anteisopentadecanoyl-CDPdiacylglycerol-serine O-phosphatidyltransferase | CDP-1,2-dianteisopentadecanoylglycerol (12-methyl-tetradecanoyl, anteiso-C15) + L-serine => CMP + H+ + Phosphatidylserine (12-methyl-tetradecanoyl, anteiso-C15) | cytosol | 2.7.8.8 | L092_RS0102055 | -
anteisopentadecanoyl-phosphatidylserine decarboxylase | H+ + Phosphatidylserine (12-methyl-tetradecanoyl, anteiso-C15) => CO2 + Phosphatidylethanolamine (12-methyl-tetradecanoyl, anteiso-C15) | cytosol | 4.1.1.65 | L092_RS0104910 | -
anteisoheptadecanoyl-glycerol-3-phosphate O-acyltransferase | fa12coa,Anteiso-C17:0 CoA Anteisoheptadecanoyl-CoA + Glycerol 3-phosphate => 1-anteisoheptadecanoyl-sn-glycerol 3-phosphate (14-methyl-hexadecanoyl, anteiso-C17) + CoA | cytosol | 2.3.1.15 | (WP_001272784.1 or L092_RS0112845) or (L092_RS0109520 and L092_RS0119100) | -
anteisoheptadecanoyl-1-acylglycerol-3-phosphate O-acyltransferase | 1-anteisoheptadecanoyl-sn-glycerol 3-phosphate (14-methyl-hexadecanoyl, anteiso-C17) + fa12coa,Anteiso-C17:0 CoA Anteisoheptadecanoyl-CoA => CoA + 1,2-dianteisoheptadecanoyl-sn-glycerol 3-phosphate (14-methyl-hexadecanoyl, anteiso-C17) | cytosol | 2.3.1.51 | L092_RS0118930 or WP_000965730.1 | -
anteisoheptadecanoyl-phosphatidate cytidylyltransferase | CTP + H+ + 1,2-dianteisoheptadecanoyl-sn-glycerol 3-phosphate (14-methyl-hexadecanoyl, anteiso-C17) => CDP-1,2-dianteisoheptadecanoylglycerol (14-methyl-hexadecanoyl, anteiso-C17) + Diphosphate | cytosol | 2.7.7.41 | WP_000922422.1 or L092_RS0116320 | -
anteisoheptadecanoyl-CDPdiacylglycerolsn-glycerol-3-phosphate 3-phosphatidyltransferase | CDP-1,2-dianteisoheptadecanoylglycerol (14-methyl-hexadecanoyl, anteiso-C17) + Glycerol 3-phosphate => CMP + H+ + Phosphatidylglycerophosphate (14-methyl-hexadecanoyl, anteiso-C17) | cytosol | 2.7.8.5 | WP_001160192.1 or L092_RS0113395 | -
anteisoheptadecanoyl-Phosphatidylglycerophosphate phosphohydrolase | H2O + Phosphatidylglycerophosphate (14-methyl-hexadecanoyl, anteiso-C17) => Phosphatidylglycerol (14-methyl-hexadecanoyl, anteiso-C17) + phosphate | cytosol | 3.1.3.27 | (L092_RS0111275 or WP_000154063.1) or (L092_RS0107235 or WP_000948636.1) | -
anteisoheptadecanoyl-CDPdiacylglycerol-serine O-phosphatidyltransferase | CDP-1,2-dianteisoheptadecanoylglycerol (14-methyl-hexadecanoyl, anteiso-C17) + L-serine => CMP + H+ + Phosphatidylserine (14-methyl-hexadecanoyl, anteiso-C17) | cytosol | 2.7.8.8 | L092_RS0102055 | -

Subsystem: Glycerophospholipid metabolism